698958.3 (emmamglass/Gardnerella_Pangenome): Fatty acid biosynthesis
Organism: Gardnerella pickettii 00703Bmash
36 reactions and 5 genes.
The model file names no subsystems; reactions are grouped by the subsystem or pathway that their identifiers have in BiGG, VMH, KEGG or MetaCyc, so a group may be only a fragment of its pathway.
Identifiers like gvg:HMPREF0421_21228 are KEGG genes, often of other species, which seem to stand in for this genome's matching genes.

1. 3-Oxo-Dodecanoyl-[Acyl-Carrier Protein] Reductase, EC 1.1.1.100, 2.3.1.85, 2.3.1.86
   D-3-Hydroxydodecanoyl-[acp] + NADP <=> 3-oxododecanoyl-acp + NADPH  (cytosol)
   Genes: gvg:HMPREF0421_21228

2. 3-oxo-dodecanoyl-[acyl-carrier protein] synthase, EC 2.3.1.179, 2.3.1.180, 2.3.1.41
   Decanoyl-ACP + Malonyl-acyl-carrierprotein- <=> CO2 + 3-oxododecanoyl-acp + ACP  (cytosol)
   Genes: gvg:HMPREF0421_21228

3. 3-oxoacyl-[acyl-carrier-protein] synthase, EC 2.3.1.179, 2.3.1.180, 2.3.1.41
   Myristoyl-ACP + Malonyl-acyl-carrierprotein- <=> 3-oxohexadecanoyl-acp + CO2 + ACP  (cytosol)
   Genes: gvg:HMPREF0421_21228

4. (3R)-3-Hydroxypalmitoyl-[acyl-carrier-protein]:NADP+ oxidoreductase, EC 1.1.1.100, 2.3.1.85, 2.3.1.86
   R-3-hydroxypalmitoyl-acyl-carrierprotein- + NADP + 2 H+ <=> NADPH + 3-oxohexadecanoyl-acp  (cytosol)
   Genes: gvg:HMPREF0421_21228

5. Acetoacetyl-[Acyl-Carrier Protein] Synthase, EC 2.3.1.179, 2.3.1.180, 2.3.1.41
   Acetyl-ACP + Malonyl-acyl-carrierprotein- <=> Acetoacetyl-ACP + CO2 + ACP  (cytosol)
   Genes: gvg:HMPREF0421_21228

6. (3R)-3-Hydroxybutanoyl-[acyl-carrier protein]:NADP+ oxidoreductase, EC 1.1.1.100, 2.3.1.85, 2.3.1.86
   (R)-3-Hydroxybutanoyl-[acyl-carrier protein] + NADP <=> NADPH + Acetoacetyl-ACP  (cytosol)
   Genes: gvg:HMPREF0421_21228

7. 3-Oxoacyl-[Acyl-Carrier-Protein] Synthase Homolog, EC 2.3.1.-, 2.3.1.179, 2.3.1.41
   hexadecanoyl-acp + H+ + Malonyl-acyl-carrierprotein- <=> 3-Oxostearoyl-[acp] + CO2 + ACP  (cytosol)
   Genes: gvg:HMPREF0421_21228

8. Beta-Ketoacyl-Acp Synthetase, EC 2.3.1.179, 2.3.1.180, 2.3.1.41
   Dodecanoyl-ACP + Malonyl-acyl-carrierprotein- <=> CO2 + 3-oxotetradecanoyl-acp + ACP  (cytosol)
   Genes: gvg:HMPREF0421_21228

9. 3-Oxo-Meristoyl-[Acyl-Carrier Protein] Reductase, EC 1.1.1.100, 2.3.1.85, 2.3.1.86
   HMA + NADP <=> 3-oxotetradecanoyl-acp + NADPH  (cytosol)
   Genes: gvg:HMPREF0421_21228

10. FabD, EC 2.3.1.39, 2.3.1.85, 2.3.1.86
   Malonyl-CoA + H+ + ACP <=> CoA + Malonyl-acyl-carrierprotein-  (cytosol)
   Genes: gvg:HMPREF0421_21228

11. 3-oxo-decanoyl-[acyl-carrier protein] synthase, EC 2.3.1.179, 2.3.1.180, 2.3.1.41
   Octanoyl-ACP + Malonyl-acyl-carrierprotein- <=> 3-oxodecanoyl-acp + CO2 + ACP  (cytosol)
   Genes: gvg:HMPREF0421_21228

12. (3R)-3-Hydroxydecanoyl-[acyl-carrier-protein]:NADP+ oxidoreductase, EC 1.1.1.100, 2.3.1.85, 2.3.1.86
   (R)-3-Hydroxydecanoyl-[acyl-carrier protein] + NADP <=> NADPH + H+ + 3-oxodecanoyl-acp  (cytosol)
   Genes: gvg:HMPREF0421_21228

13. 3-oxoacyl-[acyl-carrier-protein] synthase III, beta-ketoacyl-ACP synthase III / 3-ketoacyl-acyl carrier protein synthase III (KAS III), EC 2.3.1.179, 2.3.1.180, 2.3.1.38
   Acetyl-CoA + ACP <=> CoA + Acetyl-ACP  (cytosol)
   Genes: gvg:HMPREF0421_21228

14. 3-oxo-hexanoyl-[acyl-carrier protein] synthase, EC 2.3.1.179, 2.3.1.180, 2.3.1.41
   Butyryl-ACP + Malonyl-acyl-carrierprotein- <=> 3-Oxohexanoyl-[acp] + CO2 + ACP  (cytosol)
   Genes: gvg:HMPREF0421_21228

15. 3-Hydroxyhexanoyl-[Acyl-Carrier Protein] Reductase, EC 1.1.1.100, 2.3.1.85, 2.3.1.86
   NADP + D-3-Hydroxyhexanoyl-[acp] <=> NADPH + 3-Oxohexanoyl-[acp]  (cytosol)
   Genes: gvg:HMPREF0421_21228

16. 3-oxo-octanoyl-[acyl-carrier protein] synthase, EC 2.3.1.179, 2.3.1.180, 2.3.1.41
   H+ + Hexanoyl-ACP + Malonyl-acyl-carrierprotein- <=> CO2 + 3-oxooctanoyl-acp + ACP  (cytosol)
   Genes: gvg:HMPREF0421_21228

17. (3R)-3-Hydroxyoctanoyl-[acyl-carrier-protein]:NADP+ oxidoreductase, EC 1.1.1.100, 2.3.1.85, 2.3.1.86
   (R)-3-Hydroxyoctanoyl-[acyl-carrier protein] + NADP <=> 3-oxooctanoyl-acp + NADPH + H+  (cytosol)
   Genes: gvg:HMPREF0421_21228

18. 3-oxoacyl-[acyl-carrier-protein] reductase, EC 1.1.1.100
   NADPH + H+ + 3-Oxostearoyl-[acp] <=> NADP + 3-Hydroxystearoyl-[acp]  (cytosol)
   Genes: gvg:HMPREF0421_21228

19. 3-Hydroxyacyl-Thioester Dehydratase, EC 4.2.1.-
   3-Hydroxystearoyl-[acp] <=> (2E)-Octadecenoyl-[acp] + H2O  (cytosol)
   Genes: gvg:HMPREF0421_21228

20. Trans-Octadec-2-Enoyl-[Acyl-Carrier-Protein] Reductase, EC 1.3.1.-, 1.3.1.9
   Stearoyl-[acyl-carrier protein] + NAD <=> NADH + H+ + (2E)-Octadecenoyl-[acp]  (cytosol)
   Genes: gvg:HMPREF0421_21228

21. Trans Dodec-2-Enoyl-[Acp] Reductase, EC 1.3.1.9, 2.3.1.86
   Dodecanoyl-ACP + NAD <=> (2E)-Dodecenoyl-[acp] + NADH + 2 H+  (cytosol)
   Genes: gvg:HMPREF0421_21228

22. Fatty-Acid Synthase, EC 2.3.1.85, 2.3.1.86, 4.2.1.58
   D-3-Hydroxydodecanoyl-[acp] <=> H2O + (2E)-Dodecenoyl-[acp]  (cytosol)
   Genes: gvg:HMPREF0421_21228

23. 2enoyl-acp reductase (c10:0), EC 1.3.1.9, 2.3.1.86
   Decanoyl-ACP + NAD <=> (2E)-Decenoyl-[acp] + NADH + 2 H+  (cytosol)
   Genes: gvg:HMPREF0421_21228

24. Fatty-Acid Synthase, EC 2.3.1.85, 2.3.1.86, 4.2.1.58
   (R)-3-Hydroxydecanoyl-[acyl-carrier protein] <=> H2O + H+ + (2E)-Decenoyl-[acp]  (cytosol)
   Genes: gvg:HMPREF0421_21228

25. Fatty-Acid Synthase, EC 2.3.1.85, 2.3.1.86, 4.2.1.58
   (R)-3-Hydroxyoctanoyl-[acyl-carrier protein] <=> (2E)-Octenoyl-[acp] + H2O  (cytosol)
   Genes: gvg:HMPREF0421_21228

26. Trans Oct-2-Enoyl-[Acp] Reductase, EC 1.3.1.9, 2.3.1.86
   Octanoyl-ACP + NAD <=> NADH + H+ + (2E)-Octenoyl-[acp]  (cytosol)
   Genes: gvg:HMPREF0421_21228

27. Fatty-Acid Synthase, EC 2.3.1.85, 2.3.1.86, 4.2.1.59
   HMA <=> (2E)-Tetradecenoyl-[acp] + H2O  (cytosol)
   Genes: gvg:HMPREF0421_21228

28. C-acyltransferase(decarboxylating, oxoacyl- and enoyl-reducing), EC 1.3.1.9, 2.3.1.86
   NAD + Myristoyl-ACP <=> NADH + 2 H+ + (2E)-Tetradecenoyl-[acp]  (cytosol)
   Genes: gvg:HMPREF0421_21228

29. 2enoyl-acp reductase (c16:0), EC 1.3.1.9, 2.3.1.86
   NAD + hexadecanoyl-acp <=> (2E)-Hexadecenoyl-[acp] + NADH + H+  (cytosol)
   Genes: gvg:HMPREF0421_21228

30. Fatty-Acid Synthase, EC 2.3.1.85, 2.3.1.86, 4.2.1.61
   2 H+ + R-3-hydroxypalmitoyl-acyl-carrierprotein- <=> H2O + (2E)-Hexadecenoyl-[acp]  (cytosol)
   Genes: gvg:HMPREF0421_21228

31. Trans Hex-2-Enoyl-[Acp]-Reductase, EC 1.3.1.9, 2.3.1.86
   Hexanoyl-ACP + NAD <=> (2E)-Hexenoyl-[acp] + NADH + H+  (cytosol)
   Genes: gvg:HMPREF0421_21228

32. Fatty-Acid Synthase, EC 2.3.1.85, 2.3.1.86, 4.2.1.58
   D-3-Hydroxyhexanoyl-[acp] <=> H2O + (2E)-Hexenoyl-[acp]  (cytosol)
   Genes: gvg:HMPREF0421_21228

33. 2enoyl-acp reductase (c4:0), EC 1.3.1.9, 2.3.1.86
   Butyryl-ACP + NAD <=> But-2-enoyl-[acyl-carrier protein] + NADH + 2 H+  (cytosol)
   Genes: gvg:HMPREF0421_21228

34. Crotonoyl-[Acyl-Carrier-Protein] Hydratase, EC 4.2.1.58
   (R)-3-Hydroxybutanoyl-[acyl-carrier protein] <=> H2O + But-2-enoyl-[acyl-carrier protein]  (cytosol)
   Genes: gvg:HMPREF0421_21228

35. ACCOACr, EC 6.4.1.2
   ATP + Acetyl-CoA + H2CO3 => ADP + Phosphate + H+ + Malonyl-CoA  (cytosol)
   Genes: gvg:HMPREF0421_21230

36. Acyl-Coenzyme A Ligase, EC 6.2.1.3
   Palmitate + ATP + CoA => Palmitoyl-CoA + PPi + AMP + H+  (cytosol)
   Genes: gvg:HMPREF0421_20952 or gvh:HMPREF9231_0834 or gvg:HMPREF0421_20805

Genes: gvg:HMPREF0421_21228, gvg:HMPREF0421_21230, gvg:HMPREF0421_20952, gvh:HMPREF9231_0834, gvg:HMPREF0421_20805